One subsystem of Bacteroides_SEED_model (zimmmermann-kogadeeva-group/GEMsembler), a genome-scale metabolic model of an organism or community that the file does not name: 15 reactions and 11 genes.
The model file names no subsystems; reactions are grouped by the subsystem or pathway that their identifiers have in BiGG, VMH, KEGG or MetaCyc, so a group may be only a fragment of its pathway.

reaction | equation | compartment | EC | gene rule | PMID
dimethyallyl diphosphate:NADP+ oxidoreductase | NADPH + H+ + 1-Hydroxy-2-methyl-2-butenyl 4-diphosphate => H2O + NADP + DMAPP | cytosol_0 | 1.17.1.2 | WP_005827134.1 | -
Isopentenyl-diphosphate delta3-delta2-isomerase | Isopentenyldiphosphate <=> DMAPP | cytosol_0 | 5.3.3.2 | WP_005830075.1 or WP_008665606.1 | -
Dimethylallyl-diphosphate:isopentenyl-diphosphate | Isopentenyldiphosphate + DMAPP => PPi + H+ + Geranyldiphosphate | cytosol_0 | 2.5.1.1 | unknown genes and WP_034525526.1 and unknown gene | -
Geranyl-diphosphate:isopentenyl-diphosphate geranyltrans-transferase | Isopentenyldiphosphate + Geranyldiphosphate => PPi + H+ + Farnesyldiphosphate | cytosol_0 | 2.5.1.10 | unknown gene and WP_034525526.1 and unknown genes | -
trans trans Farnesyl diphosphate isopentenyl diphosphate farnesyltranstransferase | Isopentenyldiphosphate + Farnesyldiphosphate => PPi + H+ + Geranylgeranyl diphosphate | cytosol_0 | 2.5.1.29 | WP_034525526.1 | -
Undecaprenyl diphosphate synthase | 8 Isopentenyldiphosphate + Farnesyldiphosphate <=> 8 PPi + 8 H+ + Bactoprenyl diphosphate | cytosol_0 | 2.5.1.31 | WP_005834753.1 | -
2E 6E farnesyl diphosphate isopentenyl diphosphate farnesyltranstransferase adding 3 isopentenyl units | Farnesyldiphosphate + 3 Isopentenyldiphosphate => 3 PPi + all-trans-Hexaprenyl diphosphate + 3 H+ | cytosol_0 | 2.5.1.83 | unknown gene | -
1-Deoxy-D-xylulose-5-phosphate isomeroreductase | NADP + 2-C-methyl-D-erythritol4-phosphate <=> NADPH + H+ + 1-deoxy-D-xylulose5-phosphate | cytosol_0 | 1.1.1.267 | WP_005826984.1 | -
1-hydroxy-2-methyl-2-(E)-butenyl 4-diphosphate reductase (dmpp) | NADH + H+ + 1-Hydroxy-2-methyl-2-butenyl 4-diphosphate => H2O + NAD + DMAPP | cytosol_0 | 1.17.1.2 | WP_005827134.1 | -
ATP:(R)-mevalonate 5-phosphotransferase | ATP + Mevalonic acid <=> ADP + H+ + 5-phosphomevalonate | cytosol_0 | 2.7.1.36 | WP_005826288.1 or WP_034525479.1 | -
isopentenyl diphosphate NAD plus oxidoreductase | NADH + H+ + 1-Hydroxy-2-methyl-2-butenyl 4-diphosphate => H2O + NAD + Isopentenyldiphosphate | cytosol_0 | 1.17.1.2 | WP_005827134.1 | -
CTP: 2-C-Methyl-D-erythritol 4-phosphate cytidylyltransferase | CTP + 2-C-methyl-D-erythritol4-phosphate <=> PPi + 4--cytidine5-diphospho-2-C-methyl-D-erythritol | cytosol_0 | 2.7.7.60 | WP_005829961.1 | -
ATP 4 Cytidine 5 diphospho 2 C methyl D erythritol 2 phosphotransferase | ATP + 4--cytidine5-diphospho-2-C-methyl-D-erythritol <=> ADP + H+ + 2-phospho-4--cytidine5-diphospho-2-C-methyl-D-erythritol | cytosol_0 | 2.7.1.148 | WP_005827724.1 | -
2 Phospho 4 cytidine 5 diphospho 2 C methyl D erythritol CMP lyase cyclizing | 2-phospho-4--cytidine5-diphospho-2-C-methyl-D-erythritol <=> CMP + 2-C-methyl-D-erythritol2-4-cyclodiphosphate | cytosol_0 | 4.6.1.12 | WP_005829658.1 | -
isopentenyl-diphosphate:NAD(P)+ oxidoreductase | NADPH + H+ + 1-Hydroxy-2-methyl-2-butenyl 4-diphosphate => H2O + NADP + Isopentenyldiphosphate | cytosol_0 | 1.17.1.2 | WP_005827134.1 | -

Genes: WP_005827134.1, WP_034525526.1, WP_005826984.1, WP_005830075.1, WP_008665606.1, WP_005829658.1, WP_005827724.1, WP_005826288.1, WP_034525479.1, WP_005829961.1, WP_005834753.1

Subsystem: Terpenoid backbone biosynthesis